modelKMX_Inulinase (edkerk/pcSecYeastSpecies): Transport (part 55 of 111)
Organism: an organism or community that the file does not name
21474 reactions and 269 genes.
The model file names no subsystems; reactions are grouped by the subsystem or pathway that their identifiers have in BiGG, VMH, KEGG or MetaCyc, so a group may be only a fragment of its pathway.

8700. r_1339_18_rvs_complex_formation
   KLMA_20638_folding [cell envelope] -> r 1339 18 rvs complex [cytoplasm]

8701. r_1343_18_fwd_complex_formation
   KLMA_20638_folding [cell envelope] -> r 1343 18 fwd complex [cytoplasm]

8702. r_1343_18_rvs_complex_formation
   KLMA_20638_folding [cell envelope] -> r 1343 18 rvs complex [cytoplasm]

8703. r_1344_18_fwd_complex_formation
   KLMA_20638_folding [cell envelope] -> r 1344 18 fwd complex [cytoplasm]

8704. r_1344_18_rvs_complex_formation
   KLMA_20638_folding [cell envelope] -> r 1344 18 rvs complex [cytoplasm]

8705. r_1350_18_fwd_complex_formation
   KLMA_20638_folding [cell envelope] -> r 1350 18 fwd complex [cytoplasm]

8706. r_1350_18_rvs_complex_formation
   KLMA_20638_folding [cell envelope] -> r 1350 18 rvs complex [cytoplasm]

8707. r_1355_18_fwd_complex_formation
   KLMA_20638_folding [cell envelope] -> r 1355 18 fwd complex [cytoplasm]

8708. r_1355_18_rvs_complex_formation
   KLMA_20638_folding [cell envelope] -> r 1355 18 rvs complex [cytoplasm]

8709. r_1380_16_fwd_complex_formation
   KLMA_20638_folding [cell envelope] -> r 1380 16 fwd complex [cytoplasm]

8710. r_1380_16_rvs_complex_formation
   KLMA_20638_folding [cell envelope] -> r 1380 16 rvs complex [cytoplasm]

8711. r_1381_16_fwd_complex_formation
   KLMA_20638_folding [cell envelope] -> r 1381 16 fwd complex [cytoplasm]

8712. r_1381_16_rvs_complex_formation
   KLMA_20638_folding [cell envelope] -> r 1381 16 rvs complex [cytoplasm]

8713. r_1382_19_fwd_complex_formation
   KLMA_20638_folding [cell envelope] -> r 1382 19 fwd complex [cytoplasm]

8714. r_1382_19_rvs_complex_formation
   KLMA_20638_folding [cell envelope] -> r 1382 19 rvs complex [cytoplasm]

8715. r_1390_18_fwd_complex_formation
   KLMA_20638_folding [cell envelope] -> r 1390 18 fwd complex [cytoplasm]

8716. r_1390_18_rvs_complex_formation
   KLMA_20638_folding [cell envelope] -> r 1390 18 rvs complex [cytoplasm]

8717. r_1392_12_fwd_complex_formation
   KLMA_20638_folding [cell envelope] -> r 1392 12 fwd complex [cytoplasm]

8718. r_1392_12_rvs_complex_formation
   KLMA_20638_folding [cell envelope] -> r 1392 12 rvs complex [cytoplasm]

8719. r_1395_11_fwd_complex_formation
   KLMA_20638_folding [cell envelope] -> r 1395 11 fwd complex [cytoplasm]

8720. r_1395_11_rvs_complex_formation
   KLMA_20638_folding [cell envelope] -> r 1395 11 rvs complex [cytoplasm]

8721. r_1398_18_fwd_complex_formation
   KLMA_20638_folding [cell envelope] -> r 1398 18 fwd complex [cytoplasm]

8722. r_1398_18_rvs_complex_formation
   KLMA_20638_folding [cell envelope] -> r 1398 18 rvs complex [cytoplasm]

8723. r_1562_18_fwd_complex_formation
   KLMA_20638_folding [cell envelope] -> r 1562 18 fwd complex [cytoplasm]

8724. r_1562_18_rvs_complex_formation
   KLMA_20638_folding [cell envelope] -> r 1562 18 rvs complex [cytoplasm]

8725. r_1568_18_fwd_complex_formation
   KLMA_20638_folding [cell envelope] -> r 1568 18 fwd complex [cytoplasm]

8726. r_1568_18_rvs_complex_formation
   KLMA_20638_folding [cell envelope] -> r 1568 18 rvs complex [cytoplasm]

8727. r_1569_18_fwd_complex_formation
   KLMA_20638_folding [cell envelope] -> r 1569 18 fwd complex [cytoplasm]

8728. r_1569_18_rvs_complex_formation
   KLMA_20638_folding [cell envelope] -> r 1569 18 rvs complex [cytoplasm]

8729. KLMA_20644 Signal peptidase (KLMA_20644_co_translation_TC_sec_SPC_complex)
   H2O [cytoplasm] + KLMA 20644 translocate 3 [cytoplasm] -> KLMA_20644 [endoplasmic reticulum] + KLMA_20644_sp [endoplasmic reticulum]

8730. KLMA_20644_ERNG_NG_OSTC_complex ER N-glycosylation (KLMA_20644_ERNG_NG_sec_OSTC_complex)
   8 Glucose(3)Mannose(9)GlucoseNAc(2)-PP-dolichol [endoplasmic reticulum] + KLMA_20644 [endoplasmic reticulum] -> 8 dolichyl phosphate[endoplasmic reticulum] + KLMA_20644_G3M9 [endoplasmic reticulum]

8731. KLMA_20644_export sp to cytosol (KLMA_20644_export_sp_to_c)
   KLMA_20644_sp [endoplasmic reticulum] -> KLMA 20644 sp [cytoplasm]

8732. KLMA_20644_M9_Survaliancecplx formation of misfoled protein_Yos9p_Hrd1p_Hrd3p (KLMA_20644_ERADL_sec_Sbh1p_Sss1p_Ssh1p_Cdc48p_Ubx2p_Ufd1p_Npl4p_complex)
   8 Ubiquitin for Transfer [cytoplasm] + KLMA_20644_M9_misf_G5 [endoplasmic reticulum] -> 8 Ubiquitin [cytoplasm] + KLMA 20644 M9 misf G6 [cytoplasm]

8733. KLMA 20644 M9 ERAD sec Dsk2p Rad23p Png1p Uba1p complex (KLMA_20644_ERAD7A_sec_Dsk2p_Rad23p_Png1p_Uba1p_complex)
   KLMA 20644 M9 misf G6 [cytoplasm] -> 16 N-acetyl-alpha-D-glucosamine 1-phosphate [cytoplasm] + 56 D-mannose [endoplasmic reticulum] + KLMA 20644 misfolding [cytoplasm]

8734. KLMA 20644 M8 GNG G4 mature LDSV Arf1p Sec3p Sec5p Sec6p Sec8p Sec10p Sec15p Exo70p Exo84p Sec4p Chc1p Clc1p (KLMA_20644_LDSV_sec_Arf1p_Sec3p_Sec5p_Sec6p_Sec8p_Sec10p_Sec15p_Exo70p_Exo84p_Sec4p_Chc1p_Clc1p_complex)
   H2O [cytoplasm] + GTP [cytoplasm] + KLMA 20644 M8 GNG G4 mature[Golgi] [Golgi] -> H+ [cytoplasm] + phosphate [cytoplasm] + GDP [cytoplasm] + KLMA_20644_folding [cell envelope]

8735. r_1222_1_complex_formation
   KLMA_20644_folding [cell envelope] -> r 1222 1 complex [cytoplasm]

8736. r_1232_1_complex_formation
   KLMA_20644_folding [cell envelope] -> r 1232 1 complex [cytoplasm]

8737. r_1234_1_complex_formation
   KLMA_20644_folding [cell envelope] -> r 1234 1 complex [cytoplasm]

8738. r_1236_1_complex_formation
   KLMA_20644_folding [cell envelope] -> r 1236 1 complex [cytoplasm]

8739. r_1240_1_complex_formation
   KLMA_20644_folding [cell envelope] -> r 1240 1 complex [cytoplasm]

8740. r_1248_3_complex_formation
   KLMA_20644_folding [cell envelope] -> r 1248 3 complex [cytoplasm]

8741. r_1260_3_complex_formation
   KLMA_20644_folding [cell envelope] -> r 1260 3 complex [cytoplasm]

8742. r_1276_1_complex_formation
   KLMA_20644_folding [cell envelope] -> r 1276 1 complex [cytoplasm]

8743. r_1277_1_complex_formation
   KLMA_20644_folding [cell envelope] -> r 1277 1 complex [cytoplasm]

8744. r_1278_1_complex_formation
   KLMA_20644_folding [cell envelope] -> r 1278 1 complex [cytoplasm]

8745. r_1288_1_complex_formation
   KLMA_20644_folding [cell envelope] -> r 1288 1 complex [cytoplasm]

8746. r_1307_1_complex_formation
   KLMA_20644_folding [cell envelope] -> r 1307 1 complex [cytoplasm]

8747. r_1308_1_complex_formation
   KLMA_20644_folding [cell envelope] -> r 1308 1 complex [cytoplasm]

8748. KLMA_20657 Signal peptidase (KLMA_20657_co_translation_TC_sec_SPC_complex)
   H2O [cytoplasm] + KLMA 20657 translocate 3 [cytoplasm] -> KLMA_20657 [endoplasmic reticulum] + KLMA_20657_sp [endoplasmic reticulum]

8749. KLMA_20657_OG_EROG_Pmt2p_Pmt5p_Pmt1p_Pmt6p_Pmt4p_Pmt3p_complex ER O-glycosylation (KLMA_20657_OG_EROG_sec_Pmt2p_Pmt5p_Pmt1p_Pmt6p_Pmt4p_Pmt3p_complex)
   dolichyl D-mannosyl phosphate [endoplasmic reticulum] + KLMA_20657 [endoplasmic reticulum] -> dolichyl phosphate[endoplasmic reticulum] + KLMA_20657_OG_M1 [endoplasmic reticulum]

8750. KLMA_20657_OG_M1_ERNG_NG_OSTC_complex ER N-glycosylation (KLMA_20657_ERNG_NG_sec_OSTC_complex)
   Glucose(3)Mannose(9)GlucoseNAc(2)-PP-dolichol [endoplasmic reticulum] + KLMA_20657_OG_M1 [endoplasmic reticulum] -> dolichyl phosphate[endoplasmic reticulum] + KLMA_20657_OG_M1_G3M9 [endoplasmic reticulum]

8751. KLMA_20657_export sp to cytosol (KLMA_20657_export_sp_to_c)
   KLMA_20657_sp [endoplasmic reticulum] -> KLMA 20657 sp [cytoplasm]

8752. KLMA 20657 OG M1 M9 ERADM sec Sbh1p Sss1p Ssh1p Cdc48p Ubx2p Ufd1p Npl4p complex (KLMA_20657_ERADM_sec_Sbh1p_Sss1p_Ssh1p_Cdc48p_Ubx2p_Ufd1p_Npl4p_complex)
   8 Ubiquitin for Transfer [cytoplasm] + KLMA_20657_OG_M1_M9_misf_G5 [endoplasmic reticulum] -> 8 Ubiquitin [cytoplasm] + KLMA 20657 OG M1 M9 misf G6 [cytoplasm]

8753. KLMA 20657 OG M1 M9 ERAD sec Dsk2p Rad23p Png1p Uba1p complex (KLMA_20657_ERAD7A_sec_Dsk2p_Rad23p_Png1p_Uba1p_complex)
   KLMA 20657 OG M1 M9 misf G6 [cytoplasm] -> 2 N-acetyl-alpha-D-glucosamine 1-phosphate [cytoplasm] + 8 D-mannose [endoplasmic reticulum] + KLMA 20657 misfolding [cytoplasm]

8754. KLMA 20657 OG M1 M8 GNG G4 GOG G2 mature GLER COPI formation Arf1p Gea1p Gea2p Rer1p Erd2p Cop1p Sec26p Sec27p Sec21p Ret2p Sec28p Ret3p (KLMA_20657_GLER_COPI_formation_sec_Arf1p_Gea1p_Gea2p_Rer1p_Erd2p_Cop1p_Sec26p_Sec27p_Sec21p_Ret2p_Sec28p_Ret3p_complex)
   2 H2O [cytoplasm] + 2 GTP [cytoplasm] + KLMA 20657 OG M1 M8 GNG G4 GOG G2 mature[Golgi] [Golgi] -> 2 H+ [cytoplasm] + 2 phosphate [cytoplasm] + 2 GDP [cytoplasm] + KLMA 20657 OG M1 M8 GNG G4 GOG G2 mature COPI G1 [cytoplasm]

8755. KLMA 20657 OG M1 M8 GNG G4 GOG G2 mature GLER COPI uncoating and fission Rer1p Ret2p Cop1p Sec27p Sec21p Bet1p (KLMA_20657_GLER_COPI_uncoating_and_fission_sec_Rer1p_Ret2p_Cop1p_Sec27p_Sec21p_Bet1p_complex)
   KLMA 20657 OG M1 M8 GNG G4 GOG G2 mature COPI G1 [cytoplasm] -> KLMA_20657_mature [endoplasmic reticulum]

8756. KLMA_20657_OG_M1_M8_GNG_G4_GOG_G2_mature_GLER3_final demand (KLMA_20657_GLER3_Final_demand)
   KLMA_20657_mature [endoplasmic reticulum] -> KLMA_20657_folding [endoplasmic reticulum membrane]

8757. r_0908_1_fwd_complex_formation
   KLMA_20657_folding [endoplasmic reticulum membrane] -> r 0908 1 fwd complex [cytoplasm]

8758. r_0908_1_rvs_complex_formation
   KLMA_20657_folding [endoplasmic reticulum membrane] -> r 0908 1 rvs complex [cytoplasm]

8759. Importing KLMA_20673 into n (KLMA_20673_importing_n)
   KLMA 20673 peptide [cytoplasm] -> KLMA 20673 peptide [nucleus]

8760. export KLMA_20673 subunit from n (KLMA_20673_subunit_export_n)
   KLMA 20673 subunit [nucleus] -> KLMA 20673 subunit [cytoplasm]

8761. Importing KLMA_20681 into vm (KLMA_20681_importing_vm)
   KLMA 20681 peptide [cytoplasm] -> KLMA_20681_peptide [vacuolar membrane]

8762. export KLMA_20681 subunit from vm (KLMA_20681_subunit_export_vm)
   KLMA_20681_subunit [vacuolar membrane] -> KLMA 20681 subunit [cytoplasm]

8763. KLMA_20687 Signal peptidase (KLMA_20687_co_translation_TC_sec_SPC_complex)
   H2O [cytoplasm] + KLMA 20687 translocate 3 [cytoplasm] -> KLMA_20687 [endoplasmic reticulum] + KLMA_20687_sp [endoplasmic reticulum]

8764. KLMA_20687_OG_EROG_Pmt2p_Pmt5p_Pmt1p_Pmt6p_Pmt4p_Pmt3p_complex ER O-glycosylation (KLMA_20687_OG_EROG_sec_Pmt2p_Pmt5p_Pmt1p_Pmt6p_Pmt4p_Pmt3p_complex)
   dolichyl D-mannosyl phosphate [endoplasmic reticulum] + KLMA_20687 [endoplasmic reticulum] -> dolichyl phosphate[endoplasmic reticulum] + KLMA_20687_OG_M1 [endoplasmic reticulum]

8765. KLMA_20687_OG_M1_ERNG_NG_OSTC_complex ER N-glycosylation (KLMA_20687_ERNG_NG_sec_OSTC_complex)
   2 Glucose(3)Mannose(9)GlucoseNAc(2)-PP-dolichol [endoplasmic reticulum] + KLMA_20687_OG_M1 [endoplasmic reticulum] -> 2 dolichyl phosphate[endoplasmic reticulum] + KLMA_20687_OG_M1_G3M9 [endoplasmic reticulum]

8766. KLMA_20687_export sp to cytosol (KLMA_20687_export_sp_to_c)
   KLMA_20687_sp [endoplasmic reticulum] -> KLMA 20687 sp [cytoplasm]

8767. KLMA 20687 OG M1 M9 ERADM sec Sbh1p Sss1p Ssh1p Cdc48p Ubx2p Ufd1p Npl4p complex (KLMA_20687_ERADM_sec_Sbh1p_Sss1p_Ssh1p_Cdc48p_Ubx2p_Ufd1p_Npl4p_complex)
   8 Ubiquitin for Transfer [cytoplasm] + KLMA_20687_OG_M1_M9_misf_G5 [endoplasmic reticulum] -> 8 Ubiquitin [cytoplasm] + KLMA 20687 OG M1 M9 misf G6 [cytoplasm]

8768. KLMA 20687 OG M1 M9 ERAD sec Dsk2p Rad23p Png1p Uba1p complex (KLMA_20687_ERAD7A_sec_Dsk2p_Rad23p_Png1p_Uba1p_complex)
   KLMA 20687 OG M1 M9 misf G6 [cytoplasm] -> 4 N-acetyl-alpha-D-glucosamine 1-phosphate [cytoplasm] + 15 D-mannose [endoplasmic reticulum] + KLMA 20687 misfolding [cytoplasm]

8769. KLMA 20687 OG M1 M8 GNG G4 GOG G2 mature GLER COPI formation Arf1p Gea1p Gea2p Rer1p Erd2p Cop1p Sec26p Sec27p Sec21p Ret2p Sec28p Ret3p (KLMA_20687_GLER_COPI_formation_sec_Arf1p_Gea1p_Gea2p_Rer1p_Erd2p_Cop1p_Sec26p_Sec27p_Sec21p_Ret2p_Sec28p_Ret3p_complex)
   2 H2O [cytoplasm] + 2 GTP [cytoplasm] + KLMA 20687 OG M1 M8 GNG G4 GOG G2 mature[Golgi] [Golgi] -> 2 H+ [cytoplasm] + 2 phosphate [cytoplasm] + 2 GDP [cytoplasm] + KLMA 20687 OG M1 M8 GNG G4 GOG G2 mature COPI G1 [cytoplasm]

8770. KLMA 20687 OG M1 M8 GNG G4 GOG G2 mature GLER COPI uncoating and fission Rer1p Ret2p Cop1p Sec27p Sec21p Bet1p (KLMA_20687_GLER_COPI_uncoating_and_fission_sec_Rer1p_Ret2p_Cop1p_Sec27p_Sec21p_Bet1p_complex)
   KLMA 20687 OG M1 M8 GNG G4 GOG G2 mature COPI G1 [cytoplasm] -> KLMA_20687_mature [endoplasmic reticulum]

8771. KLMA_20687_OG_M1_M8_GNG_G4_GOG_G2_mature_GLER3_final demand (KLMA_20687_GLER3_Final_demand)
   KLMA_20687_mature [endoplasmic reticulum] -> KLMA_20687_folding [endoplasmic reticulum membrane]

8772. r_0921_1_complex_formation
   KLMA_20687_folding [endoplasmic reticulum membrane] -> r 0921 1 complex [cytoplasm]

8773. KLMA_20690_Post_translation_PSTB_sec_Get1_Get2_complex
   KLMA 20690 translocate 2 [cytoplasm] -> KLMA_20690 [endoplasmic reticulum]

8774. KLMA_20690_GPI_G6_OG_M1_M9_Survaliancecplx formation of misfoled protein_Yos9p_Hrd1p_Hrd3p (KLMA_20690_ERADL_sec_Sbh1p_Sss1p_Ssh1p_Cdc48p_Ubx2p_Ufd1p_Npl4p_complex)
   8 Ubiquitin for Transfer [cytoplasm] + KLMA_20690_GPI_G6_OG_M1_M9_misf_G5 [endoplasmic reticulum] -> 8 Ubiquitin [cytoplasm] + KLMA 20690 GPI G6 OG M1 M9 misf G6 [cytoplasm]

8775. KLMA 20690 GPI G6 OG M1 M9 ERAD sec Dsk2p Rad23p Png1p Uba1p complex (KLMA_20690_ERAD7A_sec_Dsk2p_Rad23p_Png1p_Uba1p_complex)
   KLMA 20690 GPI G6 OG M1 M9 misf G6 [cytoplasm] -> 14 N-acetyl-alpha-D-glucosamine 1-phosphate [cytoplasm] + 51 D-mannose [endoplasmic reticulum] + KLMA 20690 misfolding [cytoplasm]

8776. KLMA 20690 GPI G6 OG M1 M8 GNG G4 GOG G2 mature LDSV Arf1p Sec3p Sec5p Sec6p Sec8p Sec10p Sec15p Exo70p Exo84p Sec4p Chc1p Clc1p (KLMA_20690_LDSV_sec_Arf1p_Sec3p_Sec5p_Sec6p_Sec8p_Sec10p_Sec15p_Exo70p_Exo84p_Sec4p_Chc1p_Clc1p_complex)
   H2O [cytoplasm] + GTP [cytoplasm] + KLMA 20690 GPI G6 OG M1 M8 GNG G4 GOG G2 mature[Golgi] [Golgi] -> H+ [cytoplasm] + phosphate [cytoplasm] + GDP [cytoplasm] + KLMA_20690_folding [cell envelope]

8777. r_1353_3_complex_formation
   KLMA_20690_folding [cell envelope] -> r 1353 3 complex [cytoplasm]

8778. KLMA_20691 Signal peptidase (KLMA_20691_co_translation_TC_sec_SPC_complex)
   H2O [cytoplasm] + KLMA 20691 translocate 3 [cytoplasm] -> KLMA_20691 [endoplasmic reticulum] + KLMA_20691_sp [endoplasmic reticulum]

8779. KLMA_20691_ERNG_NG_OSTC_complex ER N-glycosylation (KLMA_20691_ERNG_NG_sec_OSTC_complex)
   2 Glucose(3)Mannose(9)GlucoseNAc(2)-PP-dolichol [endoplasmic reticulum] + KLMA_20691 [endoplasmic reticulum] -> 2 dolichyl phosphate[endoplasmic reticulum] + KLMA_20691_G3M9 [endoplasmic reticulum]

8780. KLMA_20691_export sp to cytosol (KLMA_20691_export_sp_to_c)
   KLMA_20691_sp [endoplasmic reticulum] -> KLMA 20691 sp [cytoplasm]

8781. KLMA 20691 M9 ERADM sec Sbh1p Sss1p Ssh1p Cdc48p Ubx2p Ufd1p Npl4p complex (KLMA_20691_ERADM_sec_Sbh1p_Sss1p_Ssh1p_Cdc48p_Ubx2p_Ufd1p_Npl4p_complex)
   8 Ubiquitin for Transfer [cytoplasm] + KLMA_20691_M9_misf_G5 [endoplasmic reticulum] -> 8 Ubiquitin [cytoplasm] + KLMA 20691 M9 misf G6 [cytoplasm]

8782. KLMA 20691 M9 ERAD sec Dsk2p Rad23p Png1p Uba1p complex (KLMA_20691_ERAD7A_sec_Dsk2p_Rad23p_Png1p_Uba1p_complex)
   KLMA 20691 M9 misf G6 [cytoplasm] -> 4 N-acetyl-alpha-D-glucosamine 1-phosphate [cytoplasm] + 14 D-mannose [endoplasmic reticulum] + KLMA 20691 misfolding [cytoplasm]

8783. KLMA 20691 M8 GNG G4 mature GLER COPI formation Arf1p Gea1p Gea2p Rer1p Erd2p Cop1p Sec26p Sec27p Sec21p Ret2p Sec28p Ret3p (KLMA_20691_GLER_COPI_formation_sec_Arf1p_Gea1p_Gea2p_Rer1p_Erd2p_Cop1p_Sec26p_Sec27p_Sec21p_Ret2p_Sec28p_Ret3p_complex)
   2 H2O [cytoplasm] + 2 GTP [cytoplasm] + KLMA 20691 M8 GNG G4 mature[Golgi] [Golgi] -> 2 H+ [cytoplasm] + 2 phosphate [cytoplasm] + 2 GDP [cytoplasm] + KLMA 20691 M8 GNG G4 mature COPI G1 [cytoplasm]

8784. KLMA 20691 M8 GNG G4 mature GLER COPI uncoating and fission Rer1p Ret2p Cop1p Sec27p Sec21p Bet1p (KLMA_20691_GLER_COPI_uncoating_and_fission_sec_Rer1p_Ret2p_Cop1p_Sec27p_Sec21p_Bet1p_complex)
   KLMA 20691 M8 GNG G4 mature COPI G1 [cytoplasm] -> KLMA_20691_mature [endoplasmic reticulum]

8785. KLMA_20722_Post_translation_PSTA_sec_BIP_NEFS_complex
   11 ATP [cytoplasm] + 11 H2O [cytoplasm] + KLMA 20722 translocate 3 [cytoplasm] -> 11 H+ [cytoplasm] + 11 ADP [cytoplasm] + 11 phosphate [cytoplasm] + KLMA_20722 [endoplasmic reticulum]

8786. KLMA_20722_ERADM_sec_Sbh1p_Sss1p_Ssh1p_Cdc48p_Ubx2p_Ufd1p_Npl4p_complex
   8 Ubiquitin for Transfer [cytoplasm] + KLMA_20722_misf_G5 [endoplasmic reticulum] -> 8 Ubiquitin [cytoplasm] + KLMA 20722 misf G6 [cytoplasm]

8787. KLMA 20722 mature GLER COPI formation Arf1p Gea1p Gea2p Rer1p Erd2p Cop1p Sec26p Sec27p Sec21p Ret2p Sec28p Ret3p (KLMA_20722_GLER_COPI_formation_sec_Arf1p_Gea1p_Gea2p_Rer1p_Erd2p_Cop1p_Sec26p_Sec27p_Sec21p_Ret2p_Sec28p_Ret3p_complex)
   2 H2O [cytoplasm] + 2 GTP [cytoplasm] + KLMA 20722 mature[Golgi] [Golgi] -> 2 H+ [cytoplasm] + 2 phosphate [cytoplasm] + 2 GDP [cytoplasm] + KLMA 20722 mature COPI G1 [cytoplasm]

8788. KLMA 20722 mature GLER COPI uncoating and fission Rer1p Ret2p Cop1p Sec27p Sec21p Bet1p (KLMA_20722_GLER_COPI_uncoating_and_fission_sec_Rer1p_Ret2p_Cop1p_Sec27p_Sec21p_Bet1p_complex)
   KLMA 20722 mature COPI G1 [cytoplasm] -> KLMA_20722_mature [endoplasmic reticulum]

8789. KLMA_20731 Signal peptidase (KLMA_20731_co_translation_TC_sec_SPC_complex)
   H2O [cytoplasm] + KLMA 20731 translocate 3 [cytoplasm] -> KLMA_20731 [endoplasmic reticulum] + KLMA_20731_sp [endoplasmic reticulum]

8790. KLMA_20731_OG_EROG_Pmt2p_Pmt5p_Pmt1p_Pmt6p_Pmt4p_Pmt3p_complex ER O-glycosylation (KLMA_20731_OG_EROG_sec_Pmt2p_Pmt5p_Pmt1p_Pmt6p_Pmt4p_Pmt3p_complex)
   dolichyl D-mannosyl phosphate [endoplasmic reticulum] + KLMA_20731 [endoplasmic reticulum] -> dolichyl phosphate[endoplasmic reticulum] + KLMA_20731_OG_M1 [endoplasmic reticulum]

8791. KLMA_20731_export sp to cytosol (KLMA_20731_export_sp_to_c)
   KLMA_20731_sp [endoplasmic reticulum] -> KLMA 20731 sp [cytoplasm]

8792. KLMA_20731_OG_M1_Survaliancecplx formation of misfoled protein_Yos9p_Hrd1p_Hrd3p (KLMA_20731_ERADL_sec_Sbh1p_Sss1p_Ssh1p_Cdc48p_Ubx2p_Ufd1p_Npl4p_complex)
   8 Ubiquitin for Transfer [cytoplasm] + KLMA_20731_OG_M1_misf_G5 [endoplasmic reticulum] -> 8 Ubiquitin [cytoplasm] + KLMA 20731 OG M1 misf G6 [cytoplasm]

8793. KLMA 20731 OG M1 ERAD sec Dsk2p Rad23p Png1p Uba1p complex (KLMA_20731_ERAD7B_sec_Dsk2p_Rad23p_Png1p_Uba1p_complex)
   KLMA 20731 OG M1 misf G6 [cytoplasm] -> D-mannose [endoplasmic reticulum] + KLMA 20731 misfolding [cytoplasm]

8794. KLMA 20731 OG M1 GOG G2 mature LDSV Arf1p Sec3p Sec5p Sec6p Sec8p Sec10p Sec15p Exo70p Exo84p Sec4p Chc1p Clc1p (KLMA_20731_LDSV_sec_Arf1p_Sec3p_Sec5p_Sec6p_Sec8p_Sec10p_Sec15p_Exo70p_Exo84p_Sec4p_Chc1p_Clc1p_complex)
   H2O [cytoplasm] + GTP [cytoplasm] + KLMA 20731 OG M1 GOG G2 mature[Golgi] [Golgi] -> H+ [cytoplasm] + phosphate [cytoplasm] + GDP [cytoplasm] + KLMA_20731_folding [cell envelope]

8795. r_1223_17_complex_formation
   KLMA_20731_folding [cell envelope] -> r 1223 17 complex [cytoplasm]

8796. r_1225_17_complex_formation
   KLMA_20731_folding [cell envelope] -> r 1225 17 complex [cytoplasm]

8797. r_1227_16_complex_formation
   KLMA_20731_folding [cell envelope] -> r 1227 16 complex [cytoplasm]

8798. r_1229_16_complex_formation
   KLMA_20731_folding [cell envelope] -> r 1229 16 complex [cytoplasm]

8799. r_1231_16_complex_formation
   KLMA_20731_folding [cell envelope] -> r 1231 16 complex [cytoplasm]

8800. r_1280_16_complex_formation
   KLMA_20731_folding [cell envelope] -> r 1280 16 complex [cytoplasm]

8801. r_1287_16_complex_formation
   KLMA_20731_folding [cell envelope] -> r 1287 16 complex [cytoplasm]

8802. r_1290_16_complex_formation
   KLMA_20731_folding [cell envelope] -> r 1290 16 complex [cytoplasm]

8803. r_1300_15_complex_formation
   KLMA_20731_folding [cell envelope] -> r 1300 15 complex [cytoplasm]

8804. r_1302_16_complex_formation
   KLMA_20731_folding [cell envelope] -> r 1302 16 complex [cytoplasm]

8805. KLMA_20751_Post_translation_PSTA_sec_BIP_NEFS_complex
   13 ATP [cytoplasm] + 13 H2O [cytoplasm] + KLMA 20751 translocate 3 [cytoplasm] -> 13 H+ [cytoplasm] + 13 ADP [cytoplasm] + 13 phosphate [cytoplasm] + KLMA_20751 [endoplasmic reticulum]

8806. KLMA_20751_ERNG_NG_OSTC_complex ER N-glycosylation (KLMA_20751_ERNG_NG_sec_OSTC_complex)
   6 Glucose(3)Mannose(9)GlucoseNAc(2)-PP-dolichol [endoplasmic reticulum] + KLMA_20751 [endoplasmic reticulum] -> 6 dolichyl phosphate[endoplasmic reticulum] + KLMA_20751_G3M9 [endoplasmic reticulum]

8807. KLMA_20751_M9_Survaliancecplx formation of misfoled protein_Yos9p_Hrd1p_Hrd3p (KLMA_20751_ERADL_sec_Sbh1p_Sss1p_Ssh1p_Cdc48p_Ubx2p_Ufd1p_Npl4p_complex)
   8 Ubiquitin for Transfer [cytoplasm] + KLMA_20751_M9_misf_G5 [endoplasmic reticulum] -> 8 Ubiquitin [cytoplasm] + KLMA 20751 M9 misf G6 [cytoplasm]

8808. KLMA 20751 M9 ERAD sec Dsk2p Rad23p Png1p Uba1p complex (KLMA_20751_ERAD7A_sec_Dsk2p_Rad23p_Png1p_Uba1p_complex)
   KLMA 20751 M9 misf G6 [cytoplasm] -> 12 N-acetyl-alpha-D-glucosamine 1-phosphate [cytoplasm] + 42 D-mannose [endoplasmic reticulum] + KLMA 20751 misfolding [cytoplasm]

8809. KLMA 20751 M8 GNG G4 mature transportFromGolgiToOthercompartment (KLMA_20751_transportFromGolgiToOthercompartment)
   KLMA 20751 M8 GNG G4 mature[Golgi] [Golgi] -> KLMA_20751_folding [mitochondrial membrane]

8810. r_0373_1_complex_formation
   KLMA_20751_folding [mitochondrial membrane] -> r 0373 1 complex [cytoplasm]

8811. r_0374_1_complex_formation
   KLMA_20751_folding [mitochondrial membrane] -> r 0374 1 complex [cytoplasm]

8812. KLMA_20766 Signal peptidase (KLMA_20766_co_translation_TC_sec_SPC_complex)
   H2O [cytoplasm] + KLMA 20766 translocate 3 [cytoplasm] -> KLMA_20766 [endoplasmic reticulum] + KLMA_20766_sp [endoplasmic reticulum]

8813. KLMA_20766_ERNG_NG_OSTC_complex ER N-glycosylation (KLMA_20766_ERNG_NG_sec_OSTC_complex)
   3 Glucose(3)Mannose(9)GlucoseNAc(2)-PP-dolichol [endoplasmic reticulum] + KLMA_20766 [endoplasmic reticulum] -> 3 dolichyl phosphate[endoplasmic reticulum] + KLMA_20766_G3M9 [endoplasmic reticulum]

8814. KLMA_20766_export sp to cytosol (KLMA_20766_export_sp_to_c)
   KLMA_20766_sp [endoplasmic reticulum] -> KLMA 20766 sp [cytoplasm]

8815. KLMA_20766_M9_Survaliancecplx formation of misfoled protein_Yos9p_Hrd1p_Hrd3p (KLMA_20766_ERADL_sec_Sbh1p_Sss1p_Ssh1p_Cdc48p_Ubx2p_Ufd1p_Npl4p_complex)
   8 Ubiquitin for Transfer [cytoplasm] + KLMA_20766_M9_misf_G5 [endoplasmic reticulum] -> 8 Ubiquitin [cytoplasm] + KLMA 20766 M9 misf G6 [cytoplasm]

8816. KLMA 20766 M9 ERAD sec Dsk2p Rad23p Png1p Uba1p complex (KLMA_20766_ERAD7A_sec_Dsk2p_Rad23p_Png1p_Uba1p_complex)
   KLMA 20766 M9 misf G6 [cytoplasm] -> 6 N-acetyl-alpha-D-glucosamine 1-phosphate [cytoplasm] + 21 D-mannose [endoplasmic reticulum] + KLMA 20766 misfolding [cytoplasm]

8817. KLMA 20766 M8 GNG G4 mature LDSV Arf1p Sec3p Sec5p Sec6p Sec8p Sec10p Sec15p Exo70p Exo84p Sec4p Chc1p Clc1p (KLMA_20766_LDSV_sec_Arf1p_Sec3p_Sec5p_Sec6p_Sec8p_Sec10p_Sec15p_Exo70p_Exo84p_Sec4p_Chc1p_Clc1p_complex)
   H2O [cytoplasm] + GTP [cytoplasm] + KLMA 20766 M8 GNG G4 mature[Golgi] [Golgi] -> H+ [cytoplasm] + phosphate [cytoplasm] + GDP [cytoplasm] + KLMA_20766_folding [cell envelope]

8818. r_1352_1_fwd_complex_formation
   KLMA_20766_folding [cell envelope] -> r 1352 1 fwd complex [cytoplasm]

8819. r_1352_1_rvs_complex_formation
   KLMA_20766_folding [cell envelope] -> r 1352 1 rvs complex [cytoplasm]

8820. r_1563_6_fwd_complex_formation
   KLMA_20766_folding [cell envelope] -> r 1563 6 fwd complex [cytoplasm]

8821. r_1563_6_rvs_complex_formation
   KLMA_20766_folding [cell envelope] -> r 1563 6 rvs complex [cytoplasm]

8822. Importing KLMA_20774 into p (KLMA_20774_importing_p)
   KLMA 20774 peptide [cytoplasm] -> KLMA 20774 peptide [peroxisome]

8823. export KLMA_20774 subunit from p (KLMA_20774_subunit_export_p)
   KLMA 20774 subunit [peroxisome] -> KLMA 20774 subunit [cytoplasm]

8824. KLMA_20779 Signal peptidase (KLMA_20779_co_translation_TC_sec_SPC_complex)
   H2O [cytoplasm] + KLMA 20779 translocate 3 [cytoplasm] -> KLMA_20779 [endoplasmic reticulum] + KLMA_20779_sp [endoplasmic reticulum]

8825. KLMA_20779_OG_EROG_Pmt2p_Pmt5p_Pmt1p_Pmt6p_Pmt4p_Pmt3p_complex ER O-glycosylation (KLMA_20779_OG_EROG_sec_Pmt2p_Pmt5p_Pmt1p_Pmt6p_Pmt4p_Pmt3p_complex)
   2 dolichyl D-mannosyl phosphate [endoplasmic reticulum] + KLMA_20779 [endoplasmic reticulum] -> 2 dolichyl phosphate[endoplasmic reticulum] + KLMA_20779_OG_M1 [endoplasmic reticulum]

8826. KLMA_20779_OG_M1_ERNG_NG_OSTC_complex ER N-glycosylation (KLMA_20779_ERNG_NG_sec_OSTC_complex)
   2 Glucose(3)Mannose(9)GlucoseNAc(2)-PP-dolichol [endoplasmic reticulum] + KLMA_20779_OG_M1 [endoplasmic reticulum] -> 2 dolichyl phosphate[endoplasmic reticulum] + KLMA_20779_OG_M1_G3M9 [endoplasmic reticulum]

8827. KLMA_20779_export sp to cytosol (KLMA_20779_export_sp_to_c)
   KLMA_20779_sp [endoplasmic reticulum] -> KLMA 20779 sp [cytoplasm]

8828. KLMA_20779_OG_M1_M9_Survaliancecplx formation of misfoled protein_Yos9p_Hrd1p_Hrd3p (KLMA_20779_ERADL_sec_Sbh1p_Sss1p_Ssh1p_Cdc48p_Ubx2p_Ufd1p_Npl4p_complex)
   8 Ubiquitin for Transfer [cytoplasm] + KLMA_20779_OG_M1_M9_misf_G5 [endoplasmic reticulum] -> 8 Ubiquitin [cytoplasm] + KLMA 20779 OG M1 M9 misf G6 [cytoplasm]

8829. KLMA 20779 OG M1 M9 ERAD sec Dsk2p Rad23p Png1p Uba1p complex (KLMA_20779_ERAD7A_sec_Dsk2p_Rad23p_Png1p_Uba1p_complex)
   KLMA 20779 OG M1 M9 misf G6 [cytoplasm] -> 4 N-acetyl-alpha-D-glucosamine 1-phosphate [cytoplasm] + 16 D-mannose [endoplasmic reticulum] + KLMA 20779 misfolding [cytoplasm]

8830. KLMA 20779 OG M1 M8 GNG G4 GOG G2 mature transportFromGolgiToOthercompartment (KLMA_20779_transportFromGolgiToOthercompartment)
   KLMA 20779 OG M1 M8 GNG G4 GOG G2 mature[Golgi] [Golgi] -> KLMA 20779 folding [cytoplasm]

8831. KLMA_20795 Signal peptidase (KLMA_20795_co_translation_TC_sec_SPC_complex)
   H2O [cytoplasm] + KLMA 20795 translocate 3 [cytoplasm] -> KLMA_20795 [endoplasmic reticulum] + KLMA_20795_sp [endoplasmic reticulum]

8832. KLMA_20795_export sp to cytosol (KLMA_20795_export_sp_to_c)
   KLMA_20795_sp [endoplasmic reticulum] -> KLMA 20795 sp [cytoplasm]

8833. KLMA_20795_Survaliancecplx formation of misfoled protein_Yos9p_Hrd1p_Hrd3p (KLMA_20795_ERADL_sec_Sbh1p_Sss1p_Ssh1p_Cdc48p_Ubx2p_Ufd1p_Npl4p_complex)
   8 Ubiquitin for Transfer [cytoplasm] + KLMA_20795_misf_G5 [endoplasmic reticulum] -> 8 Ubiquitin [cytoplasm] + KLMA 20795 misf G6 [cytoplasm]

8834. KLMA 20795 mature LDSV Arf1p Sec3p Sec5p Sec6p Sec8p Sec10p Sec15p Exo70p Exo84p Sec4p Chc1p Clc1p (KLMA_20795_LDSV_sec_Arf1p_Sec3p_Sec5p_Sec6p_Sec8p_Sec10p_Sec15p_Exo70p_Exo84p_Sec4p_Chc1p_Clc1p_complex)
   H2O [cytoplasm] + GTP [cytoplasm] + KLMA 20795 mature[Golgi] [Golgi] -> H+ [cytoplasm] + phosphate [cytoplasm] + GDP [cytoplasm] + KLMA_20795_folding [cell envelope]

8835. r_1311_2_fwd_complex_formation
   KLMA_20795_folding [cell envelope] -> r 1311 2 fwd complex [cytoplasm]

8836. r_1311_2_rvs_complex_formation
   KLMA_20795_folding [cell envelope] -> r 1311 2 rvs complex [cytoplasm]

8837. r_1312_2_fwd_complex_formation
   KLMA_20795_folding [cell envelope] -> r 1312 2 fwd complex [cytoplasm]

8838. r_1312_2_rvs_complex_formation
   KLMA_20795_folding [cell envelope] -> r 1312 2 rvs complex [cytoplasm]

8839. r_1313_2_fwd_complex_formation
   KLMA_20795_folding [cell envelope] -> r 1313 2 fwd complex [cytoplasm]

8840. r_1313_2_rvs_complex_formation
   KLMA_20795_folding [cell envelope] -> r 1313 2 rvs complex [cytoplasm]

8841. r_1315_2_fwd_complex_formation
   KLMA_20795_folding [cell envelope] -> r 1315 2 fwd complex [cytoplasm]

8842. r_1315_2_rvs_complex_formation
   KLMA_20795_folding [cell envelope] -> r 1315 2 rvs complex [cytoplasm]

8843. r_1316_2_fwd_complex_formation
   KLMA_20795_folding [cell envelope] -> r 1316 2 fwd complex [cytoplasm]

8844. r_1316_2_rvs_complex_formation
   KLMA_20795_folding [cell envelope] -> r 1316 2 rvs complex [cytoplasm]

8845. r_1317_2_fwd_complex_formation
   KLMA_20795_folding [cell envelope] -> r 1317 2 fwd complex [cytoplasm]

8846. r_1317_2_rvs_complex_formation
   KLMA_20795_folding [cell envelope] -> r 1317 2 rvs complex [cytoplasm]

8847. r_1347_2_fwd_complex_formation
   KLMA_20795_folding [cell envelope] -> r 1347 2 fwd complex [cytoplasm]

8848. r_1347_2_rvs_complex_formation
   KLMA_20795_folding [cell envelope] -> r 1347 2 rvs complex [cytoplasm]

8849. r_1400_2_fwd_complex_formation
   KLMA_20795_folding [cell envelope] -> r 1400 2 fwd complex [cytoplasm]

8850. r_1400_2_rvs_complex_formation
   KLMA_20795_folding [cell envelope] -> r 1400 2 rvs complex [cytoplasm]

8851. r_1405_6_fwd_complex_formation
   KLMA_20795_folding [cell envelope] -> r 1405 6 fwd complex [cytoplasm]

8852. r_1405_6_rvs_complex_formation
   KLMA_20795_folding [cell envelope] -> r 1405 6 rvs complex [cytoplasm]

8853. r_1406_4_fwd_complex_formation
   KLMA_20795_folding [cell envelope] -> r 1406 4 fwd complex [cytoplasm]

8854. r_1406_4_rvs_complex_formation
   KLMA_20795_folding [cell envelope] -> r 1406 4 rvs complex [cytoplasm]

8855. r_1407_6_fwd_complex_formation
   KLMA_20795_folding [cell envelope] -> r 1407 6 fwd complex [cytoplasm]

8856. r_1407_6_rvs_complex_formation
   KLMA_20795_folding [cell envelope] -> r 1407 6 rvs complex [cytoplasm]

8857. r_1408_5_fwd_complex_formation
   KLMA_20795_folding [cell envelope] -> r 1408 5 fwd complex [cytoplasm]

8858. r_1408_5_rvs_complex_formation
   KLMA_20795_folding [cell envelope] -> r 1408 5 rvs complex [cytoplasm]

8859. r_1409_6_fwd_complex_formation
   KLMA_20795_folding [cell envelope] -> r 1409 6 fwd complex [cytoplasm]

8860. r_1409_6_rvs_complex_formation
   KLMA_20795_folding [cell envelope] -> r 1409 6 rvs complex [cytoplasm]

8861. r_1410_3_fwd_complex_formation
   KLMA_20795_folding [cell envelope] -> r 1410 3 fwd complex [cytoplasm]

8862. r_1410_3_rvs_complex_formation
   KLMA_20795_folding [cell envelope] -> r 1410 3 rvs complex [cytoplasm]

8863. r_1411_3_fwd_complex_formation
   KLMA_20795_folding [cell envelope] -> r 1411 3 fwd complex [cytoplasm]

8864. r_1411_3_rvs_complex_formation
   KLMA_20795_folding [cell envelope] -> r 1411 3 rvs complex [cytoplasm]

8865. r_1412_5_fwd_complex_formation
   KLMA_20795_folding [cell envelope] -> r 1412 5 fwd complex [cytoplasm]

8866. r_1412_5_rvs_complex_formation
   KLMA_20795_folding [cell envelope] -> r 1412 5 rvs complex [cytoplasm]

8867. r_1413_5_fwd_complex_formation
   KLMA_20795_folding [cell envelope] -> r 1413 5 fwd complex [cytoplasm]

8868. r_1413_5_rvs_complex_formation
   KLMA_20795_folding [cell envelope] -> r 1413 5 rvs complex [cytoplasm]

8869. r_1416_5_fwd_complex_formation
   KLMA_20795_folding [cell envelope] -> r 1416 5 fwd complex [cytoplasm]

8870. r_1416_5_rvs_complex_formation
   KLMA_20795_folding [cell envelope] -> r 1416 5 rvs complex [cytoplasm]

8871. r_1417_3_fwd_complex_formation
   KLMA_20795_folding [cell envelope] -> r 1417 3 fwd complex [cytoplasm]

8872. r_1417_3_rvs_complex_formation
   KLMA_20795_folding [cell envelope] -> r 1417 3 rvs complex [cytoplasm]

8873. r_1418_8_fwd_complex_formation
   KLMA_20795_folding [cell envelope] -> r 1418 8 fwd complex [cytoplasm]

8874. r_1418_8_rvs_complex_formation
   KLMA_20795_folding [cell envelope] -> r 1418 8 rvs complex [cytoplasm]

8875. r_1419_6_fwd_complex_formation
   KLMA_20795_folding [cell envelope] -> r 1419 6 fwd complex [cytoplasm]

8876. r_1419_6_rvs_complex_formation
   KLMA_20795_folding [cell envelope] -> r 1419 6 rvs complex [cytoplasm]

8877. r_1423_7_fwd_complex_formation
   KLMA_20795_folding [cell envelope] -> r 1423 7 fwd complex [cytoplasm]

8878. r_1423_7_rvs_complex_formation
   KLMA_20795_folding [cell envelope] -> r 1423 7 rvs complex [cytoplasm]

8879. r_1424_8_fwd_complex_formation
   KLMA_20795_folding [cell envelope] -> r 1424 8 fwd complex [cytoplasm]

8880. r_1424_8_rvs_complex_formation
   KLMA_20795_folding [cell envelope] -> r 1424 8 rvs complex [cytoplasm]

8881. r_1425_14_fwd_complex_formation
   KLMA_20795_folding [cell envelope] -> r 1425 14 fwd complex [cytoplasm]

8882. r_1425_14_rvs_complex_formation
   KLMA_20795_folding [cell envelope] -> r 1425 14 rvs complex [cytoplasm]

8883. r_1429_5_fwd_complex_formation
   KLMA_20795_folding [cell envelope] -> r 1429 5 fwd complex [cytoplasm]

8884. r_1429_5_rvs_complex_formation
   KLMA_20795_folding [cell envelope] -> r 1429 5 rvs complex [cytoplasm]

8885. KLMA_20798 Signal peptidase (KLMA_20798_co_translation_TC_sec_SPC_complex)
   H2O [cytoplasm] + KLMA 20798 translocate 3 [cytoplasm] -> KLMA_20798 [endoplasmic reticulum] + KLMA_20798_sp [endoplasmic reticulum]

8886. KLMA_20798_ERNG_NG_OSTC_complex ER N-glycosylation (KLMA_20798_ERNG_NG_sec_OSTC_complex)
   Glucose(3)Mannose(9)GlucoseNAc(2)-PP-dolichol [endoplasmic reticulum] + KLMA_20798 [endoplasmic reticulum] -> dolichyl phosphate[endoplasmic reticulum] + KLMA_20798_G3M9 [endoplasmic reticulum]

8887. KLMA_20798_export sp to cytosol (KLMA_20798_export_sp_to_c)
   KLMA_20798_sp [endoplasmic reticulum] -> KLMA 20798 sp [cytoplasm]

8888. KLMA_20798_M9_Survaliancecplx formation of misfoled protein_Yos9p_Hrd1p_Hrd3p (KLMA_20798_ERADL_sec_Sbh1p_Sss1p_Ssh1p_Cdc48p_Ubx2p_Ufd1p_Npl4p_complex)
   8 Ubiquitin for Transfer [cytoplasm] + KLMA_20798_M9_misf_G5 [endoplasmic reticulum] -> 8 Ubiquitin [cytoplasm] + KLMA 20798 M9 misf G6 [cytoplasm]

8889. KLMA 20798 M9 ERAD sec Dsk2p Rad23p Png1p Uba1p complex (KLMA_20798_ERAD7A_sec_Dsk2p_Rad23p_Png1p_Uba1p_complex)
   KLMA 20798 M9 misf G6 [cytoplasm] -> 2 N-acetyl-alpha-D-glucosamine 1-phosphate [cytoplasm] + 7 D-mannose [endoplasmic reticulum] + KLMA 20798 misfolding [cytoplasm]

8890. KLMA 20798 M8 GNG G4 mature transportFromGolgiToOthercompartment (KLMA_20798_transportFromGolgiToOthercompartment)
   KLMA 20798 M8 GNG G4 mature[Golgi] [Golgi] -> KLMA_20798_folding [mitochondrial membrane]

8891. r_0175_1_complex_formation
   KLMA_20798_folding [mitochondrial membrane] -> r 0175 1 complex [cytoplasm]

8892. Importing KLMA_20808 into m (KLMA_20808_importing_m)
   KLMA 20808 peptide [cytoplasm] -> KLMA 20808 peptide [mitochondrion]

8893. export KLMA_20808 subunit from m (KLMA_20808_subunit_export_m)
   KLMA 20808 subunit [mitochondrion] -> KLMA 20808 subunit [cytoplasm]

8894. KLMA_20811_Post_translation_PSTA_sec_BIP_NEFS_complex
   11 ATP [cytoplasm] + 11 H2O [cytoplasm] + KLMA 20811 translocate 3 [cytoplasm] -> 11 H+ [cytoplasm] + 11 ADP [cytoplasm] + 11 phosphate [cytoplasm] + KLMA_20811 [endoplasmic reticulum]

8895. KLMA_20811_ERNG_NG_OSTC_complex ER N-glycosylation (KLMA_20811_ERNG_NG_sec_OSTC_complex)
   Glucose(3)Mannose(9)GlucoseNAc(2)-PP-dolichol [endoplasmic reticulum] + KLMA_20811 [endoplasmic reticulum] -> dolichyl phosphate[endoplasmic reticulum] + KLMA_20811_G3M9 [endoplasmic reticulum]

8896. KLMA_20811_M9_Survaliancecplx formation of misfoled protein_Yos9p_Hrd1p_Hrd3p (KLMA_20811_ERADL_sec_Sbh1p_Sss1p_Ssh1p_Cdc48p_Ubx2p_Ufd1p_Npl4p_complex)
   8 Ubiquitin for Transfer [cytoplasm] + KLMA_20811_M9_misf_G5 [endoplasmic reticulum] -> 8 Ubiquitin [cytoplasm] + KLMA 20811 M9 misf G6 [cytoplasm]

8897. KLMA 20811 M9 ERAD sec Dsk2p Rad23p Png1p Uba1p complex (KLMA_20811_ERAD7A_sec_Dsk2p_Rad23p_Png1p_Uba1p_complex)
   KLMA 20811 M9 misf G6 [cytoplasm] -> 2 N-acetyl-alpha-D-glucosamine 1-phosphate [cytoplasm] + 7 D-mannose [endoplasmic reticulum] + KLMA 20811 misfolding [cytoplasm]

8898. KLMA 20811 M8 GNG G4 mature transportFromGolgiToOthercompartment (KLMA_20811_transportFromGolgiToOthercompartment)
   KLMA 20811 M8 GNG G4 mature[Golgi] [Golgi] -> KLMA 20811 folding [cytoplasm]

8899. Importing KLMA_20817 into m (KLMA_20817_importing_m)
   KLMA 20817 peptide [cytoplasm] -> KLMA 20817 peptide [mitochondrion]

8900. export KLMA_20817 subunit from m (KLMA_20817_subunit_export_m)
   KLMA 20817 subunit [mitochondrion] -> KLMA 20817 subunit [cytoplasm]

8901. KLMA_20826 Signal peptidase (KLMA_20826_co_translation_TC_sec_SPC_complex)
   H2O [cytoplasm] + KLMA 20826 translocate 3 [cytoplasm] -> KLMA_20826 [endoplasmic reticulum] + KLMA_20826_sp [endoplasmic reticulum]

8902. KLMA_20826_OG_EROG_Pmt2p_Pmt5p_Pmt1p_Pmt6p_Pmt4p_Pmt3p_complex ER O-glycosylation (KLMA_20826_OG_EROG_sec_Pmt2p_Pmt5p_Pmt1p_Pmt6p_Pmt4p_Pmt3p_complex)
   dolichyl D-mannosyl phosphate [endoplasmic reticulum] + KLMA_20826 [endoplasmic reticulum] -> dolichyl phosphate[endoplasmic reticulum] + KLMA_20826_OG_M1 [endoplasmic reticulum]

8903. KLMA_20826_OG_M1_ERNG_NG_OSTC_complex ER N-glycosylation (KLMA_20826_ERNG_NG_sec_OSTC_complex)
   4 Glucose(3)Mannose(9)GlucoseNAc(2)-PP-dolichol [endoplasmic reticulum] + KLMA_20826_OG_M1 [endoplasmic reticulum] -> 4 dolichyl phosphate[endoplasmic reticulum] + KLMA_20826_OG_M1_G3M9 [endoplasmic reticulum]

8904. KLMA_20826_export sp to cytosol (KLMA_20826_export_sp_to_c)
   KLMA_20826_sp [endoplasmic reticulum] -> KLMA 20826 sp [cytoplasm]

8905. KLMA_20826_OG_M1_M9_Survaliancecplx formation of misfoled protein_Yos9p_Hrd1p_Hrd3p (KLMA_20826_ERADL_sec_Sbh1p_Sss1p_Ssh1p_Cdc48p_Ubx2p_Ufd1p_Npl4p_complex)
   8 Ubiquitin for Transfer [cytoplasm] + KLMA_20826_OG_M1_M9_misf_G5 [endoplasmic reticulum] -> 8 Ubiquitin [cytoplasm] + KLMA 20826 OG M1 M9 misf G6 [cytoplasm]

8906. KLMA 20826 OG M1 M9 ERAD sec Dsk2p Rad23p Png1p Uba1p complex (KLMA_20826_ERAD7A_sec_Dsk2p_Rad23p_Png1p_Uba1p_complex)
   KLMA 20826 OG M1 M9 misf G6 [cytoplasm] -> 8 N-acetyl-alpha-D-glucosamine 1-phosphate [cytoplasm] + 29 D-mannose [endoplasmic reticulum] + KLMA 20826 misfolding [cytoplasm]

8907. KLMA 20826 OG M1 M8 GNG G4 GOG G2 mature LDSV Arf1p Sec3p Sec5p Sec6p Sec8p Sec10p Sec15p Exo70p Exo84p Sec4p Chc1p Clc1p (KLMA_20826_LDSV_sec_Arf1p_Sec3p_Sec5p_Sec6p_Sec8p_Sec10p_Sec15p_Exo70p_Exo84p_Sec4p_Chc1p_Clc1p_complex)
   H2O [cytoplasm] + GTP [cytoplasm] + KLMA 20826 OG M1 M8 GNG G4 GOG G2 mature[Golgi] [Golgi] -> H+ [cytoplasm] + phosphate [cytoplasm] + GDP [cytoplasm] + KLMA_20826_folding [cell envelope]

8908. r_1310_4_fwd_complex_formation
   KLMA_20826_folding [cell envelope] -> r 1310 4 fwd complex [cytoplasm]

8909. r_1310_4_rvs_complex_formation
   KLMA_20826_folding [cell envelope] -> r 1310 4 rvs complex [cytoplasm]

8910. r_1360_4_fwd_complex_formation
   KLMA_20826_folding [cell envelope] -> r 1360 4 fwd complex [cytoplasm]